Plant polysaccharide degradation in an organism or community that the file does not name
Subsystem of MegaModel for ASV00588;seqs=31897;samples=216 from 1 members (ModelSEED/MicrobiomeNotebooks), a genome-scale metabolic model of an organism or community that the file does not name. It holds 4 reactions.
The model file names no subsystems; reactions are grouped by the subsystem or pathway that their identifiers have in BiGG, VMH, KEGG or MetaCyc, so a group may be only a fragment of its pathway.

- Chicory inulin + 29 H2O => 29 D-Fructose + D-glucose in the cytosol. Inulin degradation by beta-2->1-fructanase, no gene assigned.
- 2 H2O + Kestose (2 fru, 1 glc inulin-type fructo-oligosaccharide) => 2 D-Fructose + D-glucose in the extracellular space. Beta-2-1 fructan degradation, extracellular (EC 3.2.1.65), no gene assigned.
- 4 H2O + Kestopentaose (4 fru, 1 glc inulin-type fructo-oligosaccharide) => 4 D-Fructose + D-glucose in the extracellular space. Beta-2-1 fructan degradation, extracellular (EC 3.2.1.65), no gene assigned.
- 3 H2O + Kestotetraose (3 fru, 1 glc inulin-type fructo-oligosaccharide) => 3 D-Fructose + D-glucose in the extracellular space. Beta-2-1 fructan degradation, extracellular (EC 3.2.1.65), no gene assigned.